Cardiolipin Biosynthesis CL(13:0/14:0/i-16:0/23:0) (SMP0225780)

Organism: Homo sapiens
Category: Metabolite Pathway / Metabolic

Summary:
Cardiolipin (CL) is an important component of the inner mitochondrial membrane where it constitutes about 20% of the total lipid composition. It is essential for the optimal function of numerous enzymes that are involved in mitochondrial energy metabolism (Wikipedia). Cardiolipin biosynthesis occurs mainly in the mitochondria, but there also exists an alternative synthesis route for CDP-diacylglycerol that takes place in the endoplasmic reticulum. This second route may supplement this pathway. All membrane-localized enzymes are coloured dark green in the image. First, dihydroxyacetone phosphate (or glycerone phosphate) from glycolysis is used by the cytosolic enzyme glycerol-3-phosphate dehydrogenase [NAD(+)] to synthesize sn-glycerol 3-phosphate. Second, the mitochondrial outer membrane enzyme glycerol-3-phosphate acyltransferase esterifies an acyl-group to the sn-1 position of sn-glycerol 3-phosphate to form 1-acyl-sn-glycerol 3-phosphate (lysophosphatidic acid or LPA). Third, the enzyme 1-acyl-sn-glycerol-3-phosphate acyltransferase converts LPA into phosphatidic acid (PA or 1,2-diacyl-sn-glycerol 3-phosphate) by esterifying an acyl-group to the sn-2 position of the glycerol backbone. PA is then transferred to the inner mitochondrial membrane to continue cardiolipin synthesis. Fourth, magnesium-dependent phosphatidate cytidylyltransferase catalyzes the conversion of PA into CDP-diacylglycerol. Fifth, CDP-diacylglycerol--glycerol-3-phosphate 3-phosphatidyltransferase synthesizes phosphatidylglycerophosphate (PGP). Sixth, phosphatidylglycerophosphatase and protein-tyrosine phosphatase dephosphorylates PGP to form phosphatidylglycerol (PG). Last, cardiolipin synthase catalyzes the synthesis of cardiolipin by transferring a phosphatidyl group from a second CDP-diacylglycerol to PG. It requires a divalent metal cation cofactor.

References:
PMID 16678169, PMID 21173190, PMID 22409430, PMID 16460752, PMID 24549054, PMID 7772607, PMID 14702039, PMID 17974005